One subsystem of YL2 (AGStecher/OMM12-Resource), a genome-scale metabolic model of Bifidobacterium animalis: 3 reactions and 1 gene.

1. ATP:pantothenate 4'-phosphotransferase, EC 2.7.1.33
   ATP + Pantetheine => H+ + ADP + Phosphopantetheine  (cytosol)
   Genes: QQQ90395_1
   KEGG R02971; MetaNetX MNXR95885

2. ATP:pantothenate 4'-phosphotransferase, EC 2.7.1.33
   ATP + N-Pantothenoylcysteine => H+ + ADP + (R)-4'-Phosphopantothenoyl-L-cysteine  (cytosol)
   Genes: QQQ90395_1
   KEGG R04391; MetaNetX MNXR95866

3. ATP:pantothenate 4'-phosphotransferase, EC 2.7.1.33
   ATP + PAN => H+ + ADP + 4-phosphopantothenate  (cytosol)
   Genes: QQQ90395_1
   KEGG R03018; MetaNetX MNXR103050

Subsystem: phosphopantothenate biosynthesis II